AGORA2 Helicobacter pylori R055a: Fatty acid oxidation
Organism: Helicobacter pylori R055a
8 reactions and 5 genes.
Reactions are grouped by the subsystem they have in other AGORA2 strains.

1. acetyl-CoA C-acyltransferase (butanoyl-CoA) (r) (ACACT2r), EC 2.3.1.16
   Acetyl-CoA + Butanoyl-CoA <-> 3-Oxohexanoyl-CoA + CoA  (cytoplasm)
   Genes: OUQ_RS05015 or OUQ_RS05015 or WP_001006905.1
   MetaNetX MNXR343

2. acetyl-CoA C-acyltransferase (hexanoyl-CoA) (r) (ACACT3r), EC 2.3.1.16
   Acetyl-CoA + Hexanoyl-CoA (n-C6:0CoA) <-> 3-Oxooctanoyl-CoA + CoA  (cytoplasm)
   Genes: OUQ_RS05015
   MetaNetX MNXR344

3. acetyl-CoA C-acyltransferase (octanoyl-CoA) (r) (ACACT4r), EC 2.3.1.16
   Acetyl-CoA + Octanoyl-CoA (n-C8:0CoA) <-> 3-Oxodecanoyl-CoA + CoA  (cytoplasm)
   Genes: OUQ_RS05015
   MetaNetX MNXR345

4. acetyl-CoA C-acyltransferase (decanoyl-CoA) (r) (ACACT5r), EC 2.3.1.16
   Acetyl-CoA + Decanoyl-CoA (n-C10:0CoA) <-> 3-Oxododecanoyl-CoA + CoA  (cytoplasm)
   Genes: OUQ_RS05015
   MetaNetX MNXR346

5. acetyl-CoA C-acyltransferase (dodecanoyl-CoA) (r) (ACACT6r), EC 2.3.1.16
   Acetyl-CoA + Dodecanoyl-CoA (n-C12:0CoA) <-> 3-Oxotetradecanoyl-CoA + CoA  (cytoplasm)
   Genes: OUQ_RS05015
   MetaNetX MNXR347

6. acetyl-CoA C-acyltransferase (tetradecanoyl-CoA) (r) (ACACT7r), EC 2.3.1.16
   Acetyl-CoA + Tetradecanoyl-CoA (n-C14:0CoA) <-> 3-oxopalmitoyl-CoA(4-) + CoA  (cytoplasm)
   Genes: OUQ_RS05015
   MetaNetX MNXR348

7. O-Acylcarnitine acylhydrolase (ACAH)
   H2O + O-Acylcarnitine <-> R total + L-Carnitine + H+  (cytoplasm)
   Genes: WP_000542241.1

8. Acetyl Coenzyme A Acp Transacylase (ACOATA), EC 2.3.1.38
   acyl carrier protein + Acetyl-CoA <-> Acetyl-ACP + CoA  (cytoplasm)
   Genes: OUQ_RS04255 and OUQ_RS06400
   MetaNetX MNXR35617

Genes: OUQ_RS05015, WP_001006905.1, WP_000542241.1, OUQ_RS04255, OUQ_RS06400